A KEGG organism pathway
Organism: Klebsiella pneumoniae subsp. pneumoniae KPNIH27 (Prokaryotes > Bacteria > Enterobacteria > Klebsiella)
The steps and any description are KEGG's general ones. This genome's genes are matched to them by orthology.
Only part of this genome's gene assignments is listed here.

Genes:
* KPNIH27_01945: hypothetical protein [K07345]
* KPNIH27_06055: fimbrial protein [K07345]
* KPNIH27_21045: fimbrial protein [K07345]
* fimA (KPNIH27_21100): type-1 fimbrial protein subunit A [K07345]

The pathway described above: Shigellosis - Klebsiella pneumoniae subsp. pneumoniae KPNIH27
KEGG pathway kpz05131
Class: Human Diseases > Infectious disease: bacterial

Shigellosis, or bacillary dysentery, is an intestinal infection caused by Shigella, a genus of enterobacteria. Shigella are potential food-borne pathogens that are capable of colonizing the intestinal epithelium by exploiting epithelial-cell functions and circumventing the host innate immune response. During basolateral entry into the host-cell cytoplasm, Shigella deliver a subset of effectors into the host cells through the type III secretion system. The effectors induce membrane ruffling through the stimulation of the Rac1-WAVE-Arp2/3 pathway, enabling bacterial entry into the epithelial cells. During multiplication within the cells, Shigella secrete another subset of effectors. VirG induces actin polymerization at one pole of the bacteria, allowing the bacteria to spread intracellularly and to infect adjacent cells. OspF, OspG and IpaH(9.8) downregulate the production of proinflammatory cytokines such as IL-8, helping bacteria circumvent the innate immune response.
